Heparan sulfate degradation in an organism or community that the file does not name
Subsystem of Model Exported from COBRA Toolbox (davissineath/oncovirus-hpv), a genome-scale metabolic model of an organism or community that the file does not name. It holds 27 reactions and 6 genes.
The model file names no subsystems; reactions are grouped by the subsystem or pathway that their identifiers have in BiGG, VMH, KEGG or MetaCyc, so a group may be only a fragment of its pathway.

1. heparan sulfate proteoglycan protease, lysosome (endosome)
   H2O + heparan sulfate proteoglycan => protein-linked serine residue (glycosaminoglycan attachment site) + heparan sulfate, free chain  (lysosome)

2. N-acetylglucosamine-6-sulfatase, lysosomal
   H2O + heparan sulfate, free chain <=> H+ + heparan sulfate, degradation product 1 + sulfate  (lysosome)
   Genes: HGNC:4422

3. heparan-N-sulfatase, lysosomal
   H2O + heparan sulfate, degradation product 1 => H+ + heparan sulfate, degradation product 2 + sulfate  (lysosome)
   Genes: HGNC:10818

4. heparan-glucosaminide N-acetyltransferase, lysosomal
   acetyl-CoA(4-) [cytoplasm] + heparan sulfate, degradation product 2 [lysosome] => coenzyme A(4-) [cytoplasm] + H+ [lysosome] + heparan sulfate, degradation product 3 [lysosome]

5. alpha-N-acetylglucosaminidase, lysosomal
   H2O + heparan sulfate, degradation product 3 => aldehydo-N-acetyl-D-glucosamine + heparan sulfate, degradation product 4  (lysosome)
   Genes: HGNC:7632

6. alpha-L-iduronidase, lysosomal
   H2O + heparan sulfate, degradation product 4 => heparan sulfate, degradation product 5 + aldehydo-L-iduronate  (lysosome)
   Genes: HGNC:5391

7. N-acetylglucosamine-6-sulfatase, lysosomal
   H2O + heparan sulfate, degradation product 5 <=> H+ + heparan sulfate, degradation product 6 + sulfate  (lysosome)
   Genes: HGNC:4422

8. heparan-N-sulfatase, lysosomal
   H2O + heparan sulfate, degradation product 6 => H+ + heparan sulfate, degradation product 7 + sulfate  (lysosome)
   Genes: HGNC:10818

9. heparan-glucosaminide N-acetyltransferase, lysosomal
   acetyl-CoA(4-) [cytoplasm] + heparan sulfate, degradation product 7 [lysosome] => coenzyme A(4-) [cytoplasm] + H+ [lysosome] + heparan sulfate, degradation product 8 [lysosome]

10. alpha-N-acetylglucosaminidase, lysosomal
   H2O + heparan sulfate, degradation product 8 => aldehydo-N-acetyl-D-glucosamine + heparan sulfate, degradation product 9  (lysosome)
   Genes: HGNC:7632

11. beta-glucuronidase, lysosomal
   H2O + heparan sulfate, degradation product 9 => D-glucuronate + heparan sulfate, degradation product 10  (lysosome)
   Genes: HGNC:4696

12. N-acetylglucosamine-3-sulfatase, lysosomal
   H2O + heparan sulfate, degradation product 10 <=> H+ + heparan sulfate, degradation product 11 + sulfate  (lysosome)

13. N-acetylglucosamine-6-sulfatase, lysosomal
   H2O + heparan sulfate, degradation product 11 <=> H+ + heparan sulfate, degradation product 12 + sulfate  (lysosome)
   Genes: HGNC:4422

14. heparan-N-sulfatase, lysosomal
   H2O + heparan sulfate, degradation product 12 => H+ + heparan sulfate, degradation product 13 + sulfate  (lysosome)
   Genes: HGNC:10818

15. heparan-glucosaminide N-acetyltransferase, lysosomal
   acetyl-CoA(4-) [cytoplasm] + heparan sulfate, degradation product 13 [lysosome] => coenzyme A(4-) [cytoplasm] + H+ [lysosome] + heparan sulfate, degradation product 14 [lysosome]

16. alpha-N-acetylglucosaminidase, lysosomal
   H2O + heparan sulfate, degradation product 14 => aldehydo-N-acetyl-D-glucosamine + heparan sulfate, degradation product 15  (lysosome)
   Genes: HGNC:7632

17. iduronate-2-sulfatase, lysosomal
   H2O + heparan sulfate, degradation product 15 => H+ + heparan sulfate, degradation product 16 + sulfate  (lysosome)
   Genes: HGNC:5389

18. alpha-L-iduronidase, lysosomal
   H2O + heparan sulfate, degradation product 16 => heparan sulfate, degradation product 17 + aldehydo-L-iduronate  (lysosome)
   Genes: HGNC:5391

19. N-acetylglucosamine-3-sulfatase, lysosomal
   H2O + heparan sulfate, degradation product 17 <=> H+ + heparan sulfate, degradation product 18 + sulfate  (lysosome)

20. heparan-N-sulfatase, lysosomal
   H2O + heparan sulfate, degradation product 18 => H+ + heparan sulfate, degradation product 19 + sulfate  (lysosome)
   Genes: HGNC:10818

21. heparan-glucosaminide N-acetyltransferase, lysosomal
   acetyl-CoA(4-) [cytoplasm] + heparan sulfate, degradation product 19 [lysosome] => coenzyme A(4-) [cytoplasm] + H+ [lysosome] + heparan sulfate, degradation product 20 [lysosome]

22. alpha-N-acetylglucosaminidase, lysosomal
   H2O + heparan sulfate, degradation product 20 => aldehydo-N-acetyl-D-glucosamine + IdoA2S-beta-1,4-GlcNAc(3S)-alpha-1,4-GlcA-beta-1,3-Gal-beta-1,3-Gal-beta-1,4-Xylose  (lysosome)
   Genes: HGNC:7632

23. iduronate-2-sulfatase, lysosomal
   H2O + IdoA2S-beta-1,4-GlcNAc(3S)-alpha-1,4-GlcA-beta-1,3-Gal-beta-1,3-Gal-beta-1,4-Xylose => H+ + IdoA-beta-1,4-GlcNAc(3S)-alpha-1,4-GlcA-beta-1,3-Gal-beta-1,3-Gal-beta-1,4-Xylose + sulfate  (lysosome)
   Genes: HGNC:5389

24. alpha-L-iduronidase, lysosomal
   H2O + IdoA-beta-1,4-GlcNAc(3S)-alpha-1,4-GlcA-beta-1,3-Gal-beta-1,3-Gal-beta-1,4-Xylose => GlcNAc(3S)-alpha-1,4-GlcA-beta-1,3-Gal-beta-1,3-Gal-beta-1,4-Xylose + aldehydo-L-iduronate  (lysosome)
   Genes: HGNC:5391

25. N-acetylglucosamine-3-sulfatase, lysosomal
   H2O + GlcNAc(3S)-alpha-1,4-GlcA-beta-1,3-Gal-beta-1,3-Gal-beta-1,4-Xylose <=> H+ + GlcNAc-GlcA-(Gal)2-Xyl + sulfate  (lysosome)

26. alpha-N-acetylglucosaminidase, lysosomal
   H2O + GlcNAc-GlcA-(Gal)2-Xyl => aldehydo-N-acetyl-D-glucosamine + GlcA-beta-1,3-Gal-beta-1,3-Gal-beta-1,4-Xylose  (lysosome)
   Genes: HGNC:7632

27. degradation of proteoglycan linkage region, lysosomal
   3 H2O + GlcA-beta-1,3-Gal-beta-1,3-Gal-beta-1,4-Xylose => 2 D-galactose + D-glucuronate + aldehydo-D-xylose  (lysosome)